Cardiolipin Biosynthesis CL(22:5(7Z,10Z,13Z,16Z,19Z)/18:0/22:5(7Z,10Z,13Z,16Z,19Z)/22:5(7Z,10Z,13Z,16Z,19Z)) (SMP0080269, PW081285)

Organism: Bos taurus
Category: Metabolic

Summary:
Cardiolipin (CL) is an important component of the inner mitochondrial membrane where it constitutes about 20% of the total lipid composition. It is essential for the optimal function of numerous enzymes that are involved in mitochondrial energy metabolism. (Wikipedia) Cardiolipin biosynthesis occurs mainly in the mitochondria, but there also exists an alternative synthesis route for CDP-diacylglycerol that takes place in the endoplasmic reticulum. This second route may supplement this pathway. All membrane-localized enzymes are coloured dark green in the image. First, dihydroxyacetone phosphate (or glycerone phosphate) from glycolysis is used by the cytosolic enzyme glycerol-3-phosphate dehydrogenase [NAD(+)] to synthesize sn-glycerol 3-phosphate. Second, the mitochondrial outer membrane enzyme glycerol-3-phosphate acyltransferase esterifies an acyl-group to the sn-1 position of sn-glycerol 3-phosphate to form 1-acyl-sn-glycerol 3-phosphate (lysophosphatidic acid or LPA). Third, the enzyme 1-acyl-sn-glycerol-3-phosphate acyltransferase converts LPA into phosphatidic acid (PA or 1,2-diacyl-sn-glycerol 3-phosphate) by esterifying an acyl-group to the sn-2 position of the glycerol backbone. PA is then transferred to the inner mitochondrial membrane to continue cardiolipin synthesis. Fourth, magnesium-dependent phosphatidate cytidylyltransferase catalyzes the conversion of PA into CDP-diacylglycerol. Fifth, CDP-diacylglycerol--glycerol-3-phosphate 3-phosphatidyltransferase synthesizes phosphatidylglycerophosphate (PGP). Sixth, phosphatidylglycerophosphatase and protein-tyrosine phosphatase dephosphorylates PGP to form phosphatidylglycerol (PG). Last, cardiolipin synthase catalyzes the synthesis of cardiolipin by transferring a phosphatidyl group from a second CDP-diacylglycerol to PG. It requires a divalent metal cation cofactor.

Reactions:
1. NADH + Dihydroxyacetone phosphate + Hydrogen Ion => NAD + Glycerol 3-phosphate; catalysed by Glycerol-3-phosphate dehydrogenase [NAD(+)], cytoplasmic (GPD1)
2. Clupanodonoyl-CoA + Glycerol 3-phosphate => Coenzyme A + LPA(22:5(7Z,10Z,13Z,16Z,19Z)/0:0); catalysed by Dihydroxyacetone phosphate acyltransferase (GNPAT)
3. Stearoyl-CoA + LPA(22:5(7Z,10Z,13Z,16Z,19Z)/0:0) => Coenzyme A + PA(22:5(7Z,10Z,13Z,16Z,19Z)/18:0); catalysed by 1-acyl-sn-glycerol-3-phosphate acyltransferase delta (AGPAT4)
4. Transport: PA(22:5(7Z,10Z,13Z,16Z,19Z)/18:0) [Mitochondrial Outer Membrane] => PA(22:5(7Z,10Z,13Z,16Z,19Z)/18:0) [Mitochondrial Inner Membrane]
5. Cytidine triphosphate + PA(22:5(7Z,10Z,13Z,16Z,19Z)/18:0) => CDP-DG(22:5(7Z,10Z,13Z,16Z,19Z)/18:0) + Pyrophosphate; catalysed by Phosphatidate cytidylyltransferase 2 (CDS2); EC 2.7.7.41
6. CDP-DG(22:5(7Z,10Z,13Z,16Z,19Z)/18:0) + Glycerol 3-phosphate => PGP(22:5(7Z,10Z,13Z,16Z,19Z)/18:0) + Cytidine monophosphate; catalysed by CDP-diacylglycerol--glycerol-3-phosphate 3-phosphatidyltransferase, mitochondrial (PGS1); EC 2.7.8.5
7. PGP(22:5(7Z,10Z,13Z,16Z,19Z)/18:0) + Water => PG(22:5(7Z,10Z,13Z,16Z,19Z)/18:0) + Phosphate; catalysed by Protein tyrosine phosphatase, mitochondrial 1 (PTPMT1)
8. PG(22:5(7Z,10Z,13Z,16Z,19Z)/18:0) + CDP-DG(22:5(7Z,10Z,13Z,16Z,19Z)/22:5(7Z,10Z,13Z,16Z,19Z)) => Cytidine monophosphate + CL(22:5(7Z,10Z,13Z,16Z,19Z)/18:0/22:5(7Z,10Z,13Z,16Z,19Z)/22:5(7Z,10Z,13Z,16Z,19Z)); catalysed by CRLS1 protein (CRLS1)

Linked pathways:
Glycolysis via Dihydroxyacetone phosphate

Proteins:
Glycerol-3-phosphate dehydrogenase [NAD(+)], cytoplasmic (GPD1, Q5EA88); Phosphatidate cytidylyltransferase 2 (CDS2, A0JNC1); Dihydroxyacetone phosphate acyltransferase (GNPAT, A4IF87); CDP-diacylglycerol--glycerol-3-phosphate 3-phosphatidyltransferase, mitochondrial (PGS1, Q2KJ28); CRLS1 protein (CRLS1, A5PJS7); Protein tyrosine phosphatase, mitochondrial 1 (PTPMT1, Q2NKZ7); 1-acyl-sn-glycerol-3-phosphate acyltransferase delta (AGPAT4, Q5E9R2)

Metabolites:
CDP-DG(22:5(7Z,10Z,13Z,16Z,19Z)/18:0); CDP-DG(22:5(7Z,10Z,13Z,16Z,19Z)/22:5(7Z,10Z,13Z,16Z,19Z)); CL(22:5(7Z,10Z,13Z,16Z,19Z)/18:0/22:5(7Z,10Z,13Z,16Z,19Z)/22:5(7Z,10Z,13Z,16Z,19Z)); Clupanodonoyl-CoA; Coenzyme A; Cytidine monophosphate; Cytidine triphosphate; Dihydroxyacetone phosphate; Glycerol 3-phosphate; Hydrogen Ion; LPA(22:5(7Z,10Z,13Z,16Z,19Z)/0:0); NAD; NADH; PA(22:5(7Z,10Z,13Z,16Z,19Z)/18:0); PG(22:5(7Z,10Z,13Z,16Z,19Z)/18:0); PGP(22:5(7Z,10Z,13Z,16Z,19Z)/18:0); Phosphate; Pyrophosphate; Stearoyl-CoA; Water